One subsystem of Pseudomonas_aeruginosa_M1608_SEED_model (liaochen1988/Source_code_for_Pseudomonas_Metabolomics_Paper), a genome-scale metabolic model of Pseudomonas aeruginosa: 6 reactions and 3 genes.
The model file names no subsystems; reactions are grouped by the subsystem or pathway that their identifiers have in BiGG, VMH, KEGG or MetaCyc, so a group may be only a fragment of its pathway.

1. catechol:oxygen 1,2-oxidoreductase, EC 1.13.11.1
   O2 + 3,4,6-Trichlorocatechol <-> 2 H+ + 2,3,5-Trichloro-cis,cis-muconate  (cytosol_0)
   Genes: fig|287.6622.peg.3352

2. cis 2 Chloro 4 carboxymethylenebut 2 en 1 4 olide cis trans isomerase, EC 5.2.1.10
   cis-2-Chlorodienelactone <-> trans-2-Chlorodienelactone  (cytosol_0)
   Genes: fig|287.6622.peg.3317

3. 2,4-dichlorophenol,NADPH:oxygen oxidoreductase(6-hydroxylating), EC 1.14.13.20
   NADPH + O2 + H+ + 2,4-Dichlorophenol <-> H2O + NADP + 3,5-Dichlorocatechol  (cytosol_0)
   Genes: fig|287.6622.peg.2531

4. 4 chlorophenol NADPH oxygen oxidoreductase 6 hydroxylating, EC 1.14.13.-, 1.14.13.20, 1.14.13.7
   NADPH + O2 + H+ + p-Chlorophenol <-> H2O + NADP + 4-Chlorocatechol  (cytosol_0)
   Genes: fig|287.6622.peg.2531

5. rxn02969, EC 1.13.11.1
   O2 + 4-Chlorocatechol <-> 2 H+ + 3-Chloro-cis,cis-muconate  (cytosol_0)
   Genes: fig|287.6622.peg.3352

6. catechol:oxygen 1,2-oxidoreductase, EC 1.13.11.1
   O2 + 3-Chlorocatechol <-> 2 H+ + 2-Chloro-cis,cis-muconate  (cytosol_0)
   Genes: fig|287.6622.peg.3352

Subsystem: Chlorocyclohexane and chlorobenzene degradation